A KEGG organism pathway
Organism: Rhizobium indigoferae (Prokaryotes > Bacteria > Alphaproteobacteria > Rhizobium)
Projected from a reference pathway through KEGG orthologs, so not all of it need apply to this organism.
Only part of this genome's gene assignments is listed here.

[Reaction sequence 1]
1. D-Fructose 6-phosphate => D-Glucosamine 6-phosphate. L-Glutamine + D-Fructose 6-phosphate <=> L-Glutamate + D-Glucosamine 6-phosphate (R00768, EC 2.6.1.16). Catalysed by glutamine---fructose-6-phosphate transaminase (isomerizing): glmS (U5G49_001938), U5G49_004251.
2. D-Glucosamine 6-phosphate => alpha-D-Glucosamine 1-phosphate. alpha-D-Glucosamine 1-phosphate <=> D-Glucosamine 6-phosphate (R02060, EC 5.4.2.10). Catalysed by phosphoglucosamine mutase: glmM (U5G49_003577).
3. alpha-D-Glucosamine 1-phosphate => N-Acetyl-alpha-D-glucosamine 1-phosphate. Acetyl-CoA + alpha-D-Glucosamine 1-phosphate <=> CoA + N-Acetyl-alpha-D-glucosamine 1-phosphate (R05332, EC 2.3.1.157). Catalysed by bifunctional UDP-N-acetylglucosamine pyrophosphorylase / glucosamine-1-phosphate N-acetyltransferase: glmU (U5G49_001937).
4. N-Acetyl-alpha-D-glucosamine 1-phosphate => UDP-N-acetyl-alpha-D-glucosamine. UTP + N-Acetyl-alpha-D-glucosamine 1-phosphate <=> Diphosphate + UDP-N-acetyl-alpha-D-glucosamine (R00416, EC 2.7.7.23). Catalysed by bifunctional UDP-N-acetylglucosamine pyrophosphorylase / glucosamine-1-phosphate N-acetyltransferase: glmU.
5. UDP-N-acetyl-alpha-D-glucosamine => UDP-N-acetyl-3-(1-carboxyvinyl)-D-glucosamine. Phosphoenolpyruvate + UDP-N-acetyl-alpha-D-glucosamine <=> UDP-N-acetyl-3-(1-carboxyvinyl)-D-glucosamine + Orthophosphate (R00660, EC 2.5.1.7). Catalysed by UDP-N-acetylglucosamine 1-carboxyvinyltransferase: murA (U5G49_000250).
6. UDP-N-acetyl-3-(1-carboxyvinyl)-D-glucosamine => UDP-N-acetylmuramate. UDP-N-acetylmuramate + NAD+ <=> UDP-N-acetyl-3-(1-carboxyvinyl)-D-glucosamine + NADH + H+ (R03191, EC 1.3.1.98). Catalysed by UDP-N-acetylmuramate dehydrogenase: murB (U5G49_002951). Alternatively: UDP-N-acetylmuramate + NADP+ <=> UDP-N-acetyl-3-(1-carboxyvinyl)-D-glucosamine + NADPH + H+ (R03192, EC 1.3.1.98). Catalysed by UDP-N-acetylmuramate dehydrogenase: murB.

[Reaction sequence 2]
1. D-Glucose 1-phosphate => dTDP-glucose. dTTP + D-Glucose 1-phosphate <=> Diphosphate + dTDP-glucose (R02328, EC 2.7.7.24). Catalysed by glucose-1-phosphate thymidylyltransferase: rfbA (U5G49_000432).
2. dTDP-glucose => dTDP-4-oxo-6-deoxy-D-glucose. dTDP-glucose <=> dTDP-4-oxo-6-deoxy-D-glucose + H2O (R06513, EC 4.2.1.46). Catalysed by dTDP-glucose 4,6-dehydratase: rfbB (U5G49_000434).
3. dTDP-4-oxo-6-deoxy-D-glucose <=> dTDP-4-dehydro-beta-L-rhamnose (R06514, EC 5.1.3.13). Catalysed by dTDP-4-dehydrorhamnose 3,5-epimerase: rfbC (U5G49_000435).
4. dTDP-4-dehydro-beta-L-rhamnose => dTDP-L-rhamnose. dTDP-L-rhamnose + NADP+ <=> dTDP-4-dehydro-beta-L-rhamnose + NADPH + H+ (R02777, EC 1.1.1.133). Catalysed by dTDP-4-dehydrorhamnose reductase: rfbD (U5G49_000433).

[Reaction sequence 3]
1. alpha-D-Glucose => alpha-D-Glucose 6-phosphate. ATP + alpha-D-Glucose <=> ADP + alpha-D-Glucose 6-phosphate (R01786, EC 2.7.1.2). Catalysed by glucokinase: U5G49_004570.
2. alpha-D-Glucose 6-phosphate => D-Glucose 1-phosphate. D-Glucose 1-phosphate <=> alpha-D-Glucose 6-phosphate (R00959, EC 5.4.2.2). Catalysed by phosphoglucomutase: U5G49_003738.
3. D-Glucose 1-phosphate => UDP-glucose. UTP + D-Glucose 1-phosphate <=> Diphosphate + UDP-glucose (R00289, EC 2.7.7.9). Catalysed by UTP--glucose-1-phosphate uridylyltransferase: galU (U5G49_003697).

[Reaction sequence 4]
1. UDP-glucose => UDP-glucuronate. UDP-glucose + H2O + 2 NAD+ <=> UDP-glucuronate + 2 NADH + 2 H+ (R00286, EC 1.1.1.22). Catalysed by UDPglucose 6-dehydrogenase: U5G49_003332.
2. UDP-glucuronate => UDP-D-xylose. UDP-glucuronate <=> UDP-D-xylose + CO2 (R01384, EC 4.1.1.35). Catalysed by UDP-glucuronate decarboxylase: U5G49_003293, U5G49_004461.
3. UDP-D-xylose <=> UDP-L-arabinose. UDP-L-arabinose <=> UDP-D-xylose (R01473, EC 5.1.3.5). Catalysed by UDP-arabinose 4-epimerase: galE (U5G49_004462), galE (U5G49_006825).

[Reaction sequence 5 (genes listed for only part of it)]
1. UDP-N-acetyl-alpha-D-glucosamine => UDP-2-acetamido-4-dehydro-2,6-dideoxyglucose. Reaction R10266.
2. UDP-2-acetamido-4-dehydro-2,6-dideoxyglucose => UDP-2-acetamido-2,6-dideoxy-alpha-D-glucose. UDP-2-acetamido-4-dehydro-2,6-dideoxyglucose + NADPH + H+ <=> UDP-2-acetamido-2,6-dideoxy-alpha-D-glucose + NADP+ (R12556, EC 1.1.1.426). Catalysed by UDP-N-acetyl-alpha-D-quinovosamine dehydrogenase: U5G49_002950. Alternatively: UDP-2-acetamido-4-dehydro-2,6-dideoxyglucose + NADH + H+ <=> UDP-2-acetamido-2,6-dideoxy-alpha-D-glucose + NAD+ (R12760, EC 1.1.1.426). Catalysed by UDP-N-acetyl-alpha-D-quinovosamine dehydrogenase: U5G49_002950.

[Reaction sequence 6 (genes listed for only part of it)]
1. D-Ribulose 5-phosphate => D-Arabinose 5-phosphate. D-Arabinose 5-phosphate <=> D-Ribulose 5-phosphate (R01530, EC 5.3.1.13). Catalysed by arabinose-5-phosphate isomerase: U5G49_003695.
2. D-Arabinose 5-phosphate => 3-Deoxy-D-manno-octulosonate 8-phosphate. 3-Deoxy-D-manno-octulosonate 8-phosphate + Orthophosphate <=> Phosphoenolpyruvate + D-Arabinose 5-phosphate + H2O (R03254, EC 2.5.1.55). Catalysed by 2-dehydro-3-deoxyphosphooctonate aldolase (KDO 8-P synthase): kdsA (U5G49_001811).
3. 3-Deoxy-D-manno-octulosonate 8-phosphate => 3-Deoxy-D-manno-octulosonate. Reaction R03350.
4. 3-Deoxy-D-manno-octulosonate => CMP-3-deoxy-D-manno-octulosonate. CTP + 3-Deoxy-D-manno-octulosonate <=> Diphosphate + CMP-3-deoxy-D-manno-octulosonate (R03351, EC 2.7.7.38). Catalysed by 3-deoxy-manno-octulosonate cytidylyltransferase (CMP-KDO synthetase): U5G49_004530.

[Reaction sequence 7 (genes listed for only part of it)]
1. 1,6-Anhydro-N-acetyl-beta-muramate => N-Acetylmuramic acid 6-phosphate. ATP + 1,6-Anhydro-N-acetyl-beta-muramate + H2O <=> ADP + N-Acetylmuramic acid 6-phosphate (R12755, EC 2.7.1.170). Catalysed by anhydro-N-acetylmuramic acid kinase: U5G49_002135.
2. N-Acetylmuramic acid 6-phosphate => N-Acetylmuramate. Reaction R11785.
3. N-Acetylmuramate => N-Acetylmuramic acid alpha-1-phosphate. N-Acetylmuramate + ATP <=> N-Acetylmuramic acid alpha-1-phosphate + ADP (R11024, EC 2.7.1.221). Catalysed by N-acetylmuramate 1-kinase: tsaE (U5G49_004412).
4. N-Acetylmuramic acid alpha-1-phosphate => UDP-N-acetylmuramate. N-Acetylmuramic acid alpha-1-phosphate + UTP <=> UDP-N-acetylmuramate + Diphosphate (R11025, EC 2.7.7.99). Catalysed by N-acetyl-alpha-D-muramate 1-phosphate uridylyltransferase: U5G49_004411.

[Further reactions]
* D-Mannose 1-phosphate => GDP-mannose. GTP + D-Mannose 1-phosphate <=> Diphosphate + GDP-mannose (R00885, EC 2.7.7.13). Catalysed by mannose-1-phosphate guanylyltransferase: U5G49_003340.
* GDP-mannose => GDP-4-dehydro-6-deoxy-D-mannose. GDP-mannose <=> GDP-4-dehydro-6-deoxy-D-mannose + H2O (R00888, EC 4.2.1.47). Catalysed by GDPmannose 4,6-dehydratase: gmd (U5G49_006794).
* N-Acetyl-D-glucosamine => N-Acetyl-D-glucosamine 6-phosphate. ATP + N-Acetyl-D-glucosamine <=> ADP + N-Acetyl-D-glucosamine 6-phosphate (R01201, EC 2.7.1.59). Catalysed by N-acetylglucosamine kinase: U5G49_003843.
* UDP-glucuronate <=> UDP-D-galacturonate (R01385, EC 5.1.3.6). Catalysed by UDP-glucuronate 4-epimerase: U5G49_003343.
* UDP-glucose <=> UDP-alpha-D-galactose (R00291, EC 5.1.3.2). Catalysed by UDP-glucose 4-epimerase: galE (U5G49_000240), U5G49_003614, galE (U5G49_004309).
* D-Glucose 1-phosphate => ADP-glucose. ATP + D-Glucose 1-phosphate <=> Diphosphate + ADP-glucose (R00948, EC 2.7.7.27). Catalysed by glucose-1-phosphate adenylyltransferase: glgC (U5G49_003736).
* dTDP-6-deoxy-beta-L-talose <=> dTDP-L-rhamnose (R10279, EC 5.1.3.25). Catalysed by dTDP-L-rhamnose 4-epimerase: U5G49_000453.
* alpha-D-Glucose 6-phosphate <=> D-Fructose 6-phosphate (R13199, EC 5.3.1.9). Catalysed by glucose-6-phosphate isomerase: pgi (U5G49_000132).
* UDP-glucose => UDP-6-sulfoquinovose. UDP-glucose + Sulfite <=> UDP-6-sulfoquinovose + H2O (R05775, EC 3.13.1.1). Catalysed by UDP-sulfoquinovose synthase: U5G49_003587.
* N-Acetyl-D-glucosamine => N-Acetyl-alpha-D-glucosamine 1-phosphate. N-Acetyl-D-glucosamine + ATP <=> N-Acetyl-alpha-D-glucosamine 1-phosphate + ADP (R08968, EC 2.7.1.162, 2.7.1.-). Catalysed by N-acetylmuramate 1-kinase: tsaE.
* D-Fructose => D-Fructose 6-phosphate. ATP + D-Fructose <=> ADP + D-Fructose 6-phosphate (R00760, EC 2.7.1.4). Catalysed by fructokinase: U5G49_000131.

This pathway is Biosynthesis of nucleotide sugars - Rhizobium indigoferae.
KEGG pathway rif01250
Class: Pathway map

[Modules complete in this genome]
* UDP-Glc biosynthesis, Glc => UDP-Glc (M00549)
* dTDP-L-Rha biosynthesis, Glc-1P => dTDP-L-Rha (M00793)
* UDP-GlcNAc biosynthesis, prokaryotes, Fru-6P => UDP-GlcNAc (M00909)
* UDP-MurNAc biosynthesis, Fru-6P => UDP-MurNAc (M00995)
* UDP-Xyl/L-Ara biosynthesis, UDP-Glc => UDP-Xyl => UDP-L-Ala (M00997)
* UDP-GlcA/GalA biosynthesis, UDP-Glc => UDP-GlcA => UDP-GalA (M00999)
* UDP-QuiNAc biosynthesis, UDP-GlcNAc => UDP-QuiNAc (M01009)
* UDP-Galf biosynthesis, UDP-Glc => UDP-Galf (M01004)
